One subsystem of AGORA2 Staphylococcus aureus subsp aureus MRSA131, a genome-scale metabolic model of Staphylococcus aureus subsp aureus MRSA131, version 2.01: 3 reactions and 1 gene.

1. salicylate,NADH:oxygen oxidoreductase, EC 1.14.13.1
   4-Hydroxymethylsalicylate + 2 H+ + NADH + O2 => 4-Hydroxymethylcatechol + CO2 + H2O + NAD+  (cytosol)
   Genes: HMPREF9528_RS11130

2. salicylate,NADH:oxygen oxidoreductase, EC 1.14.13.1
   2 H+ + m-Cresotic acid + NADH + O2 => 4-Methylcatechol + CO2 + H2O + NAD+  (cytosol)
   Genes: HMPREF9528_RS11130

3. salicylate,NADH:oxygen oxidoreductase, EC 1.14.13.1
   3-Methylsalicylate + 2 H+ + NADH + O2 => 3-Methylcatechol + CO2 + H2O + NAD+  (cytosol)
   Genes: HMPREF9528_RS11130

Subsystem: Naphthalene degradation